EMBL GEMs Lactobacillus amylovorus 30SC: Methionine Metabolism
Organism: Lactobacillus amylovorus 30SC
16 reactions and 7 genes.
The model file names no subsystems; reactions are grouped by the subsystem or pathway that their identifiers have in BiGG, VMH, KEGG or MetaCyc, so a group may be only a fragment of its pathway.

- L-Homoserine + Succinyl-CoA → CoA + O-Succinyl-L-homoserine in the cytosol. Homoserine O-succinyltransferase (EC 2.3.1.46), encoded by WP_013642118.1.
- L-Cysteine + O-Succinyl-L-homoserine → L-Cystathionine + H+ + Succinate in the cytosol. O-succinylhomoserine lyase (L-cysteine) (EC 2.5.1.48), no gene assigned.
- L-Cystathionine + H2O → L-Homocysteine + Ammonium + Pyruvate in the cytosol. Cystathionine b-lyase (EC 4.4.1.8), encoded by WP_013641703.1.
- S-Adenosyl-L-homocysteine + H2O ⇌ Adenosine + L-Homocysteine in the cytosol. Adenosylhomocysteinase (EC 3.3.1.1), no gene assigned.
- S-Adenosyl-L-methionine + L-Homocysteine → S-Adenosyl-L-homocysteine + H+ + L-Methionine in the cytosol. Homocysteine S-methyltransferase (EC 2.1.1.10), encoded by WP_013641836.1.
- S-Adenosyl-L-homocysteine + H2O → Adenine + S-Ribosyl-L-homocysteine in the cytosol. S-adenosylhomocysteine nucleosidase (EC 3.2.2.9), encoded by WP_013641738.1.
- S-Ribosyl-L-homocysteine → 4,5-dihydroxy-2,3-pentanedione + L-Homocysteine in the cytosol. S-ribosylhomocysteine cleavage enzyme (EC 4.4.1.21), encoded by WP_013437854.1.
- 4,5-dihydroxy-2,3-pentanedione → (2R,4S)-2-methyl-2,4-dihydroxydihydrofuran-3-one in the cytosol. 4,5-dihydroxy-2,3-pentanedione cyclization (spontaneous), spontaneous (no gene).
- H2O + (2R,4S)-2-methyl-2,4-dihydroxydihydrofuran-3-one → (2R,4S)-2-methyl-2,3,3,4-tetrahydroxytetrahydrofuran in the cytosol. (2R,4S)-2-methyl-2,3,3,4-tetrahydroxytetrahydrofuran synthesis (spontaneous), spontaneous (no gene).
- 5-Methyltetrahydrofolate + L-Homocysteine → L-Methionine + 5,6,7,8-Tetrahydrofolate in the cytosol. METS (EC 2.1.1.13), no gene assigned.
- ATP + H2O + L-Methionine → S-Adenosyl-L-methionine + Phosphate + Diphosphate in the cytosol. Methionine adenosyltransferase (EC 2.5.1.6), encoded by WP_013438508.1.
- S-Adenosyl-L-methionine + Cytosine ⇌ S-Adenosyl-L-homocysteine + H+ + 5-Methylcytosine in the cytosol. Cytosine 5 methyltransferase (EC 2.1.1.37), no gene assigned.
- Hydrogen peroxide + L-Methionine → H2O + L-Methionine Sulfoxide in the cytosol. Methionine oxidation (spontaneous), spontaneous (no gene).
- L-Methionine Sulfoxide + Reduced thioredoxin → H2O + L-Methionine + Oxidized thioredoxin in the cytosol. L-methionine-S-oxide reductase (EC 1.8.4.14), encoded by WP_013438288.1.
- Hydrogen peroxide + L-Methionine → H2O + L-methionine-R-sulfoxide in the cytosol. Methionine oxidation 2 (spontaneous), spontaneous (no gene).
- L-methionine-R-sulfoxide + Reduced thioredoxin → H2O + L-Methionine + Oxidized thioredoxin in the cytosol. L-methionine-R-sulfoxide reductase (EC 1.8.4.14), encoded by WP_013438288.1.

Genes: WP_013641738.1, WP_013641703.1, WP_013641836.1, WP_013642118.1, WP_013438508.1, WP_013438288.1, WP_013437854.1